One subsystem of AGORA2 Burkholderia cenocepacia HI2424, a genome-scale metabolic model of Burkholderia cenocepacia HI2424, version 2.01: 5 reactions and 13 genes.

1. GTP:alpha-D-glucose-1-phosphate guanylyltransferase
   D-Glucose 1-phosphate + GTP + proton => GDP-glucose + Diphosphate  (cytosol)
   Genes: BCEN2424_RS12740 or WP_011546043.1

2. CDP-3,6-dideoxy-D-glucose 2-epimerase
   CDP-3,6-dideoxy-D-glucose <=> CDP-3,6-dideoxy-D-mannose  (cytosol)
   Genes: BCEN2424_RS06625 or WP_011545118.1

3. ADP:glucose-1-phosphate adenylyltransferase
   ADP + D-Glucose 1-phosphate + proton <=> ADP alpha-D-glucoside(2-) + hydrogenphosphate  (cytosol)
   Genes: WP_011545985.1

4. Glucose-1-Phosphate Thymidylyltransferase, EC 2.7.7.24
   dTTP + D-Glucose 1-phosphate + proton => dTDP-glucose(2-) + Diphosphate  (cytosol)
   Genes: WP_011694186.1 or BCEN2424_RS32855 or WP_011695035.1 or BCEN2424_RS04310

5. DTDPglucose 4, 6-Dehydratase, EC 4.2.1.46
   dTDP-glucose(2-) => dTDP-4-dehydro-6-deoxy-alpha-D-glucose(2-) + Water  (cytosol)
   Genes: WP_011544741.1 or BCEN2424_RS04305 or BCEN2424_RS32870 or WP_011695037.1

Genes: BCEN2424_RS12740, WP_011546043.1, BCEN2424_RS06625, WP_011545118.1, WP_011545985.1, WP_011694186.1, BCEN2424_RS32855, WP_011695035.1, BCEN2424_RS04310, WP_011544741.1, BCEN2424_RS04305, BCEN2424_RS32870, WP_011695037.1

Subsystem: Nucleotide sugar metabolism